Valine, leucine and isoleucine degradation in Gardnerella vaginalis
Subsystem of 2702.191 (emmamglass/PATHGENN), a genome-scale metabolic model of Gardnerella vaginalis. It holds 4 reactions and 3 genes.
The model file names no subsystems; reactions are grouped by the subsystem or pathway that their identifiers have in BiGG, VMH, KEGG or MetaCyc, so a group may be only a fragment of its pathway.
Identifiers like gvg:HMPREF0421_20722 are KEGG genes, often of other species, which seem to stand in for this genome's matching genes.

1. Valine Transaminase, EC 2.6.1.42, 2.6.1.6
   2-Oxoglutarate + L-Valine <=> L-Glutamate + 3-Methyl-2-oxobutanoate  (cytosol)
   Genes: gvg:HMPREF0421_20722

2. Isoleucine Transaminase, EC 2.6.1.42
   L-Isoleucine + 2-Oxoglutarate <=> 3MOP + L-Glutamate  (cytosol)
   Genes: gvg:HMPREF0421_20722

3. BRANCHED-CHAINAMINOTRANSFERLEU-RXN, EC 2.6.1.42, 2.6.1.6, 2.6.1.67
   L-Leucine + 2-Oxoglutarate <=> 4MOP + L-Glutamate  (cytosol)
   Genes: gvg:HMPREF0421_20722

4. Propionyl-Coa Carboxylase, EC 6.4.1.3
   ATP + Propionyl-CoA + H2CO3 => D-methylmalonyl-CoA + ADP + Phosphate + H+  (cytosol)
   Genes: gvh:HMPREF9231_0304 or gvg:HMPREF0421_21230